Lysine degradation in Yersinia pestis KIM10+
Subsystem of Path2Models BMID000000141802, a genome-scale metabolic model of Yersinia pestis KIM10+. It holds 9 reactions and 10 genes.
The model assigns no subsystems; reactions are grouped by the KEGG pathway of their KEGG reaction, so a group may be only a fragment of its pathway. Arrows are two-way because the pipeline did not curate directions.

1. (S)-3-Hydroxybutanoyl-CoA:NAD+ oxidoreductase, EC 1.1.1.157, 1.1.1.211, 1.1.1.35
   H(+) + NADH(2-) + acetoacetyl-CoA(4-) <=> (S)-3-hydroxybutanoyl-CoA(4-) + NAD(+)  (intracellular)
   Genes: y0464 or y1580

2. (S)-3-Hydroxybutanoyl-CoA hydro-lyase, EC 4.2.1.-, 4.2.1.116, 4.2.1.17, 4.2.1.55
   H2O + crotonoyl-CoA(4-) <=> (S)-3-hydroxybutanoyl-CoA(4-)  (intracellular)
   Genes: y0464 or y1580

3. Butanoyl-CoA:(acceptor) 2,3-oxidoreductase, EC 1.3.1.44, 1.3.8.1, 1.3.99.2
   H(+) + NADH(2-) + crotonoyl-CoA(4-) <=> butanoyl-CoA + NAD(+)  (intracellular)
   Genes: y0946

4. 2-Oxoadipate:lipoamde 2-oxidoreductase(decarboxylating and acceptor-succinylating), EC 1.2.4.2
   2 H(+) + 2-oxoadipate(2-) + Enzyme N6-(lipoyl)lysine <=> CO(2) + [Dihydrolipoyllysine-residue succinyltransferase] S-glutaryldihydrolipoyllysine  (intracellular)
   Genes: y3067

5. Glutaryl-CoA:dihydrolipoamide S-succinyltransferase, EC 2.3.1.61
   dihydrolipoylprotein + glutaryl-CoA(5-) <=> CoA + [Dihydrolipoyllysine-residue succinyltransferase] S-glutaryldihydrolipoyllysine  (intracellular)
   Genes: y3066

6. N2-citryl-N6-acetyl-N6-hydroxy-L-lysine:N6-acetyl-N6-hydroxy-L-lysine ligase (AMP-forming), EC 6.3.2.39
   H(+) + diphosphate(3-) + AMP + aerobactin <=> N(6)-acetyl-N(6)-hydroxy-L-lysine zwitterion + ATP + N(2)-citryl-N(6)-acetyl-N(6)-hydroxylysine  (intracellular)
   Genes: y3383

7. citrate:N6-acetyl-N6-hydroxy-L-lysine ligase (AMP-forming), EC 6.3.2.38
   H(+) + diphosphate(3-) + AMP + N(2)-citryl-N(6)-acetyl-N(6)-hydroxylysine <=> citrate + N(6)-acetyl-N(6)-hydroxy-L-lysine zwitterion + ATP  (intracellular)
   Genes: y3380 or y3381

8. Acetyl-CoA:N6-hydroxy-L-lysine 6-acetyltransferase, EC 2.3.1.102
   CoA + N(6)-acetyl-N(6)-hydroxy-L-lysine zwitterion <=> acetyl-CoA(4-) + N(6)-hydroxy-L-lysine zwitterion  (intracellular)
   Genes: y3382

9. L-lysine,NADPH:oxygen oxidoreductase (6-hydroxylating), EC 1.14.13.59
   H2O + N(6)-hydroxy-L-lysine zwitterion + NADP(+) <=> dioxygen + NADPH + L-lysinium(1+)  (intracellular)
   Genes: y3384

Genes: y0464, y1580, y3067, y3380, y3381, y3382, y3384, y3066, y3383, y0946